Pathway: Quorum sensing - Chlamydia psittaci Mat116
KEGG pathway cpsa02024
Organism: Chlamydia psittaci Mat116 (Prokaryotes > Bacteria > Chlamydiota > Chlamydia)
Derived from the reference map by orthology, which does not show that the pathway is active here.
Class: Cellular Processes > Cellular community - prokaryotes

[Genes]
* AO9_00310: peptide/nickel transport system ATP-binding protein [K02031]
* secA (AO9_04750): preprotein translocase subunit SecA [K03070; EC 7.4.2.8]
* secG (AO9_01655): preprotein translocase subunit SecG [K03075]
* secY (AO9_00580): preprotein translocase subunit SecY [K03076]
* AO9_03365: signal recognition particle subunit SRP54 [K03106; EC 3.6.5.4]
* AO9_04035: fused signal recognition particle receptor [K03110]
* yajC (AO9_04535): preprotein translocase subunit YajC [K03210]
* AO9_02475: YidC/Oxa1 family membrane protein insertase [K03217]
* AO9_03100: oligopeptide transport system ATP-binding protein [K10823]
* AO9_02560: CRP/FNR family transcriptional regulator, cyclic AMP receptor protein [K10914]
* AO9_04605: diaminohydroxyphosphoribosylaminopyrimidine deaminase / 5-amino-6-(5-phosphoribosylamino)uracil reductase [K11752; EC 3.5.4.26, 1.1.1.193]
* AO9_00955: SecD/SecF fusion protein [K12257]
* AO9_02820: oligopeptide transport system substrate-binding protein [K15580]
* AO9_03090: oligopeptide transport system permease protein [K15581]
* AO9_03095: oligopeptide transport system permease protein [K15582]
* AO9_03105: oligopeptide transport system ATP-binding protein [K15583]
* AO9_02610: glutamate:GABA antiporter [K20265]
